One subsystem of 376_genome (pavan-kumar-s/community_modelling), a genome-scale metabolic model of an organism or community that the file does not name: 35 reactions and 13 genes.

1. Acetyl-CoA:carbon-dioxide ligase (ADP-forming), EC 6.4.1.2
   ATP + Acetyl-CoA + H2CO3 → H+ + ADP + Phosphate + Malonyl-CoA  (cytosol)
   Genes: NODE_5_250984_249434 or NODE_6_107480_109015 or NODE_6_109112_110578 or NODE_7_17840_19375 or NODE_7_15776_17287

2. Malonyl-CoA:[acyl-carrier-protein] S-malonyltransferase, EC 2.3.1.86
   Malonyl-CoA + ACP → CoA + Malonyl-acyl-carrierprotein-  (cytosol)
   Genes: NODE_8_175682_177280 or NODE_3_86713_87564

3. Octanoyl-[acyl-carrier protein]:malonyl-[acyl-carrier-protein] C-acyltransferase (decarboxylating), EC 2.3.1.86
   H+ + Octanoyl-ACP + Malonyl-acyl-carrierprotein- → CO2 + 3-oxodecanoyl-acp + ACP  (cytosol)
   Genes: NODE_8_175682_177280 or NODE_1_840636_839386 or NODE_10_102684_103895 or NODE_12_46972_45974 or NODE_4_289058_290056

4. (3R)-3-Hydroxydecanoyl-[acyl-carrier-protein]:NADP+ oxidoreductase, EC 2.3.1.86
   H+ + NADPH + 3-oxodecanoyl-acp → NADP + (R)-3-Hydroxydecanoyl-[acyl-carrier protein]  (cytosol)
   Genes: NODE_8_175682_177280 or NODE_1_1380870_1381604

5. (3R)-3-Hydroxybutanoyl-[acyl-carrier-protein] hydro-lyase, EC 4.2.1.59, 4.2.1.58, 4.2.1.60, 4.2.1.61
   (R)-3-Hydroxydecanoyl-[acyl-carrier protein] ⇌ H2O + (2E)-Decenoyl-[acp]  (cytosol)
   Genes: NODE_8_175682_177280 or NODE_2_903050_904432

6. Decanoyl-[acyl-carrier protein]:malonyl-CoA C-acyltransferase(decarboxylating, oxoacyl- and enoyl-reducing), EC 2.3.1.86
   H+ + NADH + (2E)-Decenoyl-[acp] → NAD + Decanoyl-ACP  (cytosol)
   Genes: NODE_8_175682_177280

7. Decanoyl-[acyl-carrier protein]:malonyl-[acyl-carrier-protein] C-acyltransferase (decarboxylating), EC 2.3.1.86
   H+ + Decanoyl-ACP + Malonyl-acyl-carrierprotein- → CO2 + 3-oxododecanoyl-acp + ACP  (cytosol)
   Genes: NODE_8_175682_177280 or NODE_1_840636_839386 or NODE_10_102684_103895 or NODE_12_46972_45974 or NODE_4_289058_290056

8. (3R)-3-Hydroxydodecanoyl-[acyl-carrier-protein]:NADP+ oxidoreductase, EC 2.3.1.86
   NADP + D-3-Hydroxydodecanoyl-[acp] ⇌ H+ + NADPH + 3-oxododecanoyl-acp  (cytosol)
   Genes: NODE_8_175682_177280 or NODE_1_1380870_1381604

9. acetyl-CoA:[acyl-carrier-protein] S-acetyltransferase, EC 2.3.1.86
   Acetyl-CoA + ACP ⇌ CoA + Acetyl-ACP  (cytosol)
   Genes: NODE_12_46972_45974 or NODE_4_289058_290056 or NODE_8_175682_177280

10. Acyl-[acyl-carrier-protein]:malonyl-[acyl-carrier-protein] C-acyltransferase (decarboxylating), EC 2.3.1.86
   H+ + Malonyl-acyl-carrierprotein- + Acetyl-ACP → CO2 + Acetoacetyl-ACP + ACP  (cytosol)
   Genes: NODE_8_175682_177280 or NODE_1_840636_839386 or NODE_10_102684_103895 or NODE_12_46972_45974 or NODE_4_289058_290056

11. (3R)-3-Hydroxybutanoyl-[acyl-carrier protein]:NADP+ oxidoreductase, EC 2.3.1.86
   NADP + (R)-3-Hydroxybutanoyl-[acyl-carrier protein] ⇌ H+ + NADPH + Acetoacetyl-ACP  (cytosol)
   Genes: NODE_8_175682_177280 or NODE_1_1380870_1381604

12. Decanoyl-[acyl-carrier protein]:malonyl-CoA C-acyltransferase(decarboxylating, oxoacyl- and enoyl-reducing and thioester-hydrolysing), EC 2.3.1.86, 2.3.1.85
   H+ + NADPH + (2E)-Decenoyl-[acp] → NADP + Decanoyl-ACP  (cytosol)
   Genes: NODE_8_175682_177280

13. Tetradecanoyl-[acyl-carrier protein]:malonyl-[acyl-carrier-protein] C-acyltransferase (decarboxylating), EC 2.3.1.86
   H+ + Myristoyl-ACP + Malonyl-acyl-carrierprotein- → CO2 + 3-oxohexadecanoyl-acp + ACP  (cytosol)
   Genes: NODE_8_175682_177280 or NODE_1_840636_839386 or NODE_10_102684_103895 or NODE_12_46972_45974 or NODE_4_289058_290056

14. (3R)-3-Hydroxypalmitoyl-[acyl-carrier-protein]:NADP+ oxidoreductase, EC 2.3.1.86
   NADP + R-3-hydroxypalmitoyl-acyl-carrierprotein- ⇌ H+ + NADPH + 3-oxohexadecanoyl-acp  (cytosol)
   Genes: NODE_8_175682_177280 or NODE_1_1380870_1381604

15. dodecanoyl-[acyl-carrier-protein]:malonyl-[acyl-carrier-protein] C-acyltransferase (decarboxylating), EC 2.3.1.86
   H+ + Dodecanoyl-ACP + Malonyl-acyl-carrierprotein- → CO2 + 3-oxotetradecanoyl-acp + ACP  (cytosol)
   Genes: NODE_8_175682_177280 or NODE_1_840636_839386 or NODE_10_102684_103895 or NODE_12_46972_45974 or NODE_4_289058_290056

16. (3R)-3-Hydroxytetradecanoyl-[acyl-carrier-protein]:NADP+ oxidoreductase, EC 2.3.1.86
   NADP + HMA ⇌ H+ + NADPH + 3-oxotetradecanoyl-acp  (cytosol)
   Genes: NODE_8_175682_177280 or NODE_1_1380870_1381604

17. butyryl-[acyl-carrier protein]:malonyl-[acyl-carrier-protein] C-acyltransferase (decarboxylating), EC 2.3.1.86
   H+ + Butyryl-ACP + Malonyl-acyl-carrierprotein- → CO2 + 3-Oxohexanoyl-[acp] + ACP  (cytosol)
   Genes: NODE_8_175682_177280 or NODE_1_840636_839386 or NODE_10_102684_103895 or NODE_12_46972_45974 or NODE_4_289058_290056

18. (3R)-3-Hydroxyhexanoyl-[acyl-carrier-protein]:NADP+ oxidoreductase, EC 2.3.1.86
   NADP + D-3-Hydroxyhexanoyl-[acp] ⇌ H+ + NADPH + 3-Oxohexanoyl-[acp]  (cytosol)
   Genes: NODE_8_175682_177280 or NODE_1_1380870_1381604

19. hexanoyl-[acyl-carrier protein]:malonyl-[acyl-carrier-protein] C-acyltransferase (decarboxylating), EC 2.3.1.86
   H+ + Hexanoyl-ACP + Malonyl-acyl-carrierprotein- → CO2 + 3-oxooctanoyl-acp + ACP  (cytosol)
   Genes: NODE_8_175682_177280 or NODE_1_840636_839386 or NODE_10_102684_103895 or NODE_12_46972_45974 or NODE_4_289058_290056

20. (3R)-3-Hydroxyoctanoyl-[acyl-carrier-protein]:NADP+ oxidoreductase, EC 2.3.1.86
   NADP + (R)-3-Hydroxyoctanoyl-[acyl-carrier protein] ⇌ H+ + NADPH + 3-oxooctanoyl-acp  (cytosol)
   Genes: NODE_8_175682_177280 or NODE_1_1380870_1381604

21. Butyryl-[acyl-carrier protein]:malonyl-CoA C-acyltransferase(decarboxylating, oxoacyl- and enoyl-reducing), EC 2.3.1.86
   H+ + NADH + But-2-enoyl-[acyl-carrier protein] → NAD + Butyryl-ACP  (cytosol)
   Genes: NODE_8_175682_177280

22. Dodecanoyl-[acyl-carrier protein]:malonyl-CoA C-acyltransferase(decarboxylating, oxoacyl- and enoyl-reducing), EC 2.3.1.86
   H+ + NADH + (2E)-Dodecenoyl-[acp] → NAD + Dodecanoyl-ACP  (cytosol)
   Genes: NODE_8_175682_177280

23. (3R)-3-Hydroxybutanoyl-[acyl-carrier-protein] hydro-lyase, EC 4.2.1.59, 4.2.1.58, 4.2.1.60, 4.2.1.61
   D-3-Hydroxyhexanoyl-[acp] ⇌ H2O + (2E)-Hexenoyl-[acp]  (cytosol)
   Genes: NODE_8_175682_177280 or NODE_2_903050_904432

24. Hexanoyl-[acyl-carrier protein]:malonyl-CoA C-acyltransferase(decarboxylating, oxoacyl- and enoyl-reducing), EC 2.3.1.86
   H+ + NADH + (2E)-Hexenoyl-[acp] → NAD + Hexanoyl-ACP  (cytosol)
   Genes: NODE_8_175682_177280

25. Hexanoyl-[acyl-carrier protein]:oxoacyl- and enoyl-reducing and thioester-hydrolysing), EC 2.3.1.86, 2.3.1.85
   H+ + NADPH + (2E)-Hexenoyl-[acp] → NADP + Hexanoyl-ACP  (cytosol)
   Genes: NODE_8_175682_177280

26. (3R)-3-Hydroxypalmitoyl-[acyl-carrier-protein] hydro-lyase, EC 4.2.1.59, 4.2.1.58, 4.2.1.60, 4.2.1.61
   R-3-hydroxypalmitoyl-acyl-carrierprotein- ⇌ H2O + (2E)-Hexadecenoyl-[acp]  (cytosol)
   Genes: NODE_8_175682_177280 or NODE_2_903050_904432

27. Hexadecanoyl-[acyl-carrier protein]:malonyl-CoA C-acyltransferase(decarboxylating, oxoacyl- and enoyl-reducing), EC 2.3.1.86
   H+ + NADH + (2E)-Hexadecenoyl-[acp] → NAD + hexadecanoyl-acp  (cytosol)
   Genes: NODE_8_175682_177280

28. Hexadecanoyl-[acyl-carrier protein:malonyl-CoA C-acyltransferase(decarboxylating, oxoacyl- and enoyl-reducing and thioester-hydrolysing), EC 2.3.1.86, 2.3.1.85
   H+ + NADPH + (2E)-Hexadecenoyl-[acp] → NADP + hexadecanoyl-acp  (cytosol)
   Genes: NODE_8_175682_177280

29. (3R)-3-Hydroxybutanoyl-[acyl-carrier-protein] hydro-lyase, EC 4.2.1.59, 4.2.1.58, 4.2.1.60, 4.2.1.61
   (R)-3-Hydroxyoctanoyl-[acyl-carrier protein] → H2O + (2E)-Octenoyl-[acp]  (cytosol)
   Genes: NODE_8_175682_177280 or NODE_2_903050_904432

30. Octanoyl-[acyl-carrier protein]:malonyl-CoA C-acyltransferase(decarboxylating, oxoacyl- and enoyl-reducing), EC 2.3.1.86
   H+ + NADH + (2E)-Octenoyl-[acp] → NAD + Octanoyl-ACP  (cytosol)
   Genes: NODE_8_175682_177280

31. Octanoyl-[acyl-carrier protein]:malonyl-CoA C-acyltransferase(decarboxylating, oxoacyl- and enoyl-reducing and thioester-hydrolysing), EC 2.3.1.86, 2.3.1.85
   H+ + NADPH + (2E)-Octenoyl-[acp] → NADP + Octanoyl-ACP  (cytosol)
   Genes: NODE_8_175682_177280

32. (3R)-3-Hydroxypalmitoyl-[acyl-carrier-protein] hydro-lyase, EC 4.2.1.59, 4.2.1.58, 4.2.1.60, 4.2.1.61
   HMA ⇌ H2O + (2E)-Tetradecenoyl-[acp]  (cytosol)
   Genes: NODE_8_175682_177280 or NODE_2_903050_904432

33. Tetradecanoyl-[acyl-carrier protein]:malonyl-CoA C-acyltransferase(decarboxylating, oxoacyl- and enoyl-reducing), EC 2.3.1.86
   H+ + NADH + (2E)-Tetradecenoyl-[acp] → NAD + Myristoyl-ACP  (cytosol)
   Genes: NODE_8_175682_177280

34. Tetradecanoyl-[acyl-carrier protein]:malonyl-CoA C-acyltransferase(decarboxylating, oxoacyl- and enoyl-reducing and thioester-hydrolysing), EC 2.3.1.86, 2.3.1.85
   H+ + NADPH + (2E)-Tetradecenoyl-[acp] → NADP + Myristoyl-ACP  (cytosol)
   Genes: NODE_8_175682_177280

35. Dodecanoyl-[acyl-carrier protein]: malonyl-CoA C-acyltransferase(decarboxylating, oxoacyl- and enoyl-reducing and thioester-hydrolysing), EC 2.3.1.86, 2.3.1.85
   H+ + NADPH + (2E)-Dodecenoyl-[acp] → NADP + Dodecanoyl-ACP  (cytosol)
   Genes: NODE_8_175682_177280

Subsystem: fatty acid biosynthesis initiation (type I)